One subsystem of Recon3D_Harvey_Used_in_Script_120502 (opencobra/COBRA.papers), a genome-scale metabolic model of Homo sapiens: 58 reactions and 14 genes.

1. Gamma-Glutamyl Hydrolase (10Fthf7Glu), Extracellular
   H2O + 10-formyltetrahydrofolate-[Glu](7) → L-Glutamate + 10-formyltetrahydrofolate-[Glu](6)  (extracellular space)
   Genes: GGH

2. Gamma-Glutamyl Hydrolase (10Fthf6Glu), Extracellular
   H2O + 10-formyltetrahydrofolate-[Glu](6) → L-Glutamate + 10-formyltetrahydrofolate-[Glu](5)  (extracellular space)
   Genes: GGH

3. Gamma-Glutamyl Hydrolase (10Fthf5Glu), Extracellular
   4 H2O + 10-formyltetrahydrofolate-[Glu](5) → 4 L-Glutamate + 10-Formyltetrahydrofolate  (extracellular space)
   Genes: GGH

4. Gamma-Glutamyl Hydrolase (10Fthf7Glu), Lysosomal
   10-formyltetrahydrofolate-[Glu](7) + H2O → 10-formyltetrahydrofolate-[Glu](6) + L-Glutamate  (lysosome)
   Genes: GGH

5. Gamma-Glutamyl Hydrolase (10Fthf6Glu), Lysosomal
   10-formyltetrahydrofolate-[Glu](6) + H2O → 10-formyltetrahydrofolate-[Glu](5) + L-Glutamate  (lysosome)
   Genes: GGH

6. Gamma-Glutamyl Hydrolase (10Fthf5Glu), Lysosomal
   10-formyltetrahydrofolate-[Glu](5) + 4 H2O → 10-Formyltetrahydrofolate + 4 L-Glutamate  (lysosome)
   Genes: GGH

7. Gamma-Glutamyl Hydrolase (7Dhf), Extracellular
   H2O + Heptaglutamyl folate (DHF) → L-Glutamate + Haxglutamyl folate (DHF)  (extracellular space)
   Genes: GGH

8. Gamma-Glutamyl Hydrolase (6Dhf), Extracellular
   H2O + Haxglutamyl folate (DHF) → L-Glutamate + Pentaglutamyl folate (DHF)  (extracellular space)
   Genes: GGH

9. Gamma-Glutamyl Hydrolase (5Dhf), Extracellular
   4 H2O + Pentaglutamyl folate (DHF) → 4 L-Glutamate + 7,8-Dihydrofolate  (extracellular space)
   Genes: GGH

10. Gamma-Glutamyl Hydrolase (7Dhf), Lysosomal
   H2O + Heptaglutamyl folate (DHF) → Haxglutamyl folate (DHF) + L-Glutamate  (lysosome)
   Genes: GGH

11. Gamma-Glutamyl Hydrolase (6Dhf), Lysosomal
   H2O + Haxglutamyl folate (DHF) → Pentaglutamyl folate (DHF) + L-Glutamate  (lysosome)
   Genes: GGH

12. Gamma-Glutamyl Hydrolase (5Dhf), Lysosomal
   4 H2O + Pentaglutamyl folate (DHF) → 7,8-Dihydrofolate + 4 L-Glutamate  (lysosome)
   Genes: GGH

13. Gamma-Glutamyl Hydrolase (7Thf), Extracellular
   H2O + Heptaglutamyl folate (THF) → L-Glutamate + Hexaglutamyl folate (THF)  (extracellular space)
   Genes: GGH

14. Gamma-Glutamyl Hydrolase (6Thf), Extracellular
   H2O + Hexaglutamyl folate (THF) → L-Glutamate + Pentaglutamyl folate (THF)  (extracellular space)
   Genes: GGH

15. Gamma-Glutamyl Hydrolase (5Thf), Extracellular
   4 H2O + Pentaglutamyl folate (THF) → 4 L-Glutamate + 5,6,7,8-Tetrahydrofolate  (extracellular space)
   Genes: GGH

16. Gamma-Glutamyl Hydrolase (7Thf), Lysosomal
   H2O + Heptaglutamyl folate (THF) → Hexaglutamyl folate (THF) + L-Glutamate  (lysosome)
   Genes: GGH

17. Gamma-Glutamyl Hydrolase (6Thf), Lysosomal
   H2O + Hexaglutamyl folate (THF) → Pentaglutamyl folate (THF) + L-Glutamate  (lysosome)
   Genes: GGH

18. Gamma-Glutamyl Hydrolase (5Thf), Lysosomal
   4 H2O + Pentaglutamyl folate (THF) → 4 L-Glutamate + 5,6,7,8-Tetrahydrofolate  (lysosome)
   Genes: GGH

19. Methylenetetrahydrofolate Dehydrogenase (NAD), Mitochondrial, EC 1.5.1.15
   NAD+ + 5,10-Methylenetetrahydrofolate ⇌ NADH + 5,10-Methenyltetrahydrofolate  (mitochondrion)
   Genes: MTHFD2

20. Methenyltetrahydrifikate Cyclohydrolase, Mitochondrial, EC 1.5.1.15, 3.5.4.9
   H2O + 5,10-Methenyltetrahydrofolate ⇌ 10-Formyltetrahydrofolate + H+  (mitochondrion)
   Genes: MTHFD1L or MTHFD2

21. Folylpolyglutamate Synthetase (10Fthf), Mitochondrial
   10-Formyltetrahydrofolate + 4 L-Glutamate + ATP C10H12N5O13P3 → 10-formyltetrahydrofolate-[Glu](5) + 3 H2O + H+ + ADP C10H12N5O10P2 + Phosphate  (mitochondrion)
   Genes: FPGS

22. Folylpolyglutamate Synthetase (10Fthf), Mitochondrial
   10-formyltetrahydrofolate-[Glu](5) + L-Glutamate + ATP C10H12N5O13P3 → 10-formyltetrahydrofolate-[Glu](6) + H+ + ADP C10H12N5O10P2 + Phosphate  (mitochondrion)
   Genes: FPGS

23. Folylpolyglutamate Synthetase (10Fthf), Mitochondrial
   10-formyltetrahydrofolate-[Glu](6) + L-Glutamate + ATP C10H12N5O13P3 → 10-formyltetrahydrofolate-[Glu](7) + H+ + ADP C10H12N5O10P2 + Phosphate  (mitochondrion)
   Genes: FPGS

24. Methylenetetrahydrofolate Dehydrogenase (NADP), Mitochondrial, EC 1.5.1.5
   NADP+ + 5,10-Methylenetetrahydrofolate ⇌ NADPH + 5,10-Methenyltetrahydrofolate  (mitochondrion)
   Genes: MTHFD1L or MTHFD2 or MTHFD1

25. S-Aminomethyldihydrolipoylprotein: (6S)-Tetrahydrofolate Aminomethyltransferase (Ammonia-Forming)
   H2O + 5,10-Methenyltetrahydrofolate → H+ + 5-Formyltetrahydrofolate  (mitochondrion)
   Genes: AMT

26. 5-Formyltetrahydrofolate Cyclo-Ligase (ADP-Forming)
   ATP C10H12N5O13P3 + 5-Formyltetrahydrofolate → ADP C10H12N5O10P2 + Phosphate + 5,10-Methenyltetrahydrofolate  (mitochondrion)
   Genes: MTHFS

27. Dihydrofolate:NADP+ Oxidoreductase, EC 1.5.1.3
   NADPH + Folate → NADP+ + 7,8-Dihydrofolate  (mitochondrion)
   Genes: DHFR

28. Folylpolyglutamate Synthetase (Dhf), Mitochondrial
   4 L-Glutamate + ATP C10H12N5O13P3 + 7,8-Dihydrofolate → 3 H2O + H+ + ADP C10H12N5O10P2 + Phosphate + Pentaglutamyl folate (DHF)  (mitochondrion)
   Genes: FPGS

29. Folylpolyglutamate Synthetase (Dhf), Mitochondrial
   L-Glutamate + ATP C10H12N5O13P3 + Pentaglutamyl folate (DHF) → H+ + Haxglutamyl folate (DHF) + ADP C10H12N5O10P2 + Phosphate  (mitochondrion)
   Genes: FPGS

30. Folylpolyglutamate Synthetase (Dhf), Mitochondrial
   L-Glutamate + Haxglutamyl folate (DHF) + ATP C10H12N5O13P3 → H+ + Heptaglutamyl folate (DHF) + ADP C10H12N5O10P2 + Phosphate  (mitochondrion)
   Genes: FPGS

31. 5, 6, 7, 8-Tetrahydrofolate:NADP+ Oxidoreductase
   H+ + NADPH + 7,8-Dihydrofolate → NADP+ + 5,6,7,8-Tetrahydrofolate  (mitochondrion)
   Genes: DHFR

32. Folylpolyglutamate Synthetase, Mitochondrial
   4 L-Glutamate + ATP C10H12N5O13P3 + 5,6,7,8-Tetrahydrofolate → 3 H2O + H+ + Pentaglutamyl folate (THF) + ADP C10H12N5O10P2 + Phosphate  (mitochondrion)
   Genes: FPGS

33. Folylpolyglutamate Synthetase, Mitochondrial
   L-Glutamate + Pentaglutamyl folate (THF) + ATP C10H12N5O13P3 → H+ + Hexaglutamyl folate (THF) + ADP C10H12N5O10P2 + Phosphate  (mitochondrion)
   Genes: FPGS

34. Folylpolyglutamate Synthetase, Mitochondrial
   L-Glutamate + Hexaglutamyl folate (THF) + ATP C10H12N5O13P3 → H+ + Heptaglutamyl folate (THF) + ADP C10H12N5O10P2 + Phosphate  (mitochondrion)
   Genes: FPGS

35. Formate-Tetrahydrofolate Ligase, Mitochondrial
   ATP C10H12N5O13P3 + Formate + 5,6,7,8-Tetrahydrofolate → 10-Formyltetrahydrofolate + ADP C10H12N5O10P2 + Phosphate  (mitochondrion)
   Genes: MTHFD1L or MTHFD1

36. 5-Formethyltetrahydrofolate Cyclo-Ligase, EC 6.3.3.2
   ATP C10H12N5O13P3 + 5-Formyltetrahydrofolate → ADP C10H12N5O10P2 + Phosphate + 5,10-Methenyltetrahydrofolate  (cytosol)
   Genes: MTHFS

37. Methenyltetrahydrofolate Cyclohydrolase, EC 1.5.1.15, 3.5.4.9
   H2O + 5,10-Methenyltetrahydrofolate ⇌ 10-Formyltetrahydrofolate + H+  (cytosol)
   Genes: MTHFD1 or MTHFD2P1 or MTHFD2L

38. Formyltetrahydrofolate Dehydrogenase, EC 1.5.1.6
   10-Formyltetrahydrofolate + H2O + NADP+ → H+ + NADPH + CO2 + 5,6,7,8-Tetrahydrofolate  (cytosol)
   Genes: ALDH1L1 or ALDH1L2

39. Folylpolyglutamyl Synthetase
   6 ATP C10H12N5O13P3 + 6 L-Glutamate + 5,6,7,8-Tetrahydrofolate → 6 H+ + 6 ADP C10H12N5O10P2 + 6 Phosphate + Heptaglutamyl folate (THF)  (cytosol)
   Genes: FPGS

40. Gamma-Glutamyl Hydrolase
   6 H2O + Heptaglutamyl folate (THF) → 6 L-Glutamate + 5,6,7,8-Tetrahydrofolate  (cytosol)
   Genes: GGH

41. Folylpolyglutamate Synthetase
   ATP C10H12N5O13P3 + L-Glutamate + Pentaglutamyl folate (THF) → H+ + ADP C10H12N5O10P2 + Phosphate + Hexaglutamyl folate (THF)  (cytosol)
   Genes: FPGS

42. Folylpolyglutamate Synthetase
   ATP C10H12N5O13P3 + L-Glutamate + Hexaglutamyl folate (THF) → H+ + ADP C10H12N5O10P2 + Phosphate + Heptaglutamyl folate (THF)  (cytosol)
   Genes: FPGS

43. Folylpolyglutamate Synthetase (Dhf)
   ATP C10H12N5O13P3 + 4 L-Glutamate + 7,8-Dihydrofolate → 3 H2O + H+ + ADP C10H12N5O10P2 + Phosphate + Pentaglutamyl folate (DHF)  (cytosol)
   Genes: FPGS

44. Folylpolyglutamate Synthetase (Dhf)
   ATP C10H12N5O13P3 + L-Glutamate + Pentaglutamyl folate (DHF) → H+ + ADP C10H12N5O10P2 + Phosphate + Haxglutamyl folate (DHF)  (cytosol)
   Genes: FPGS

45. Folylpolyglutamate Synthetase (Dhf)
   ATP C10H12N5O13P3 + L-Glutamate + Haxglutamyl folate (DHF) → H+ + ADP C10H12N5O10P2 + Phosphate + Heptaglutamyl folate (DHF)  (cytosol)
   Genes: FPGS

46. Folylpolyglutamate Synthetase (10Fthf)
   10-formyltetrahydrofolate-[Glu](5) + ATP C10H12N5O13P3 + L-Glutamate → 10-formyltetrahydrofolate-[Glu](6) + H+ + ADP C10H12N5O10P2 + Phosphate  (cytosol)
   Genes: FPGS

47. Folylpolyglutamate Synthetase (10Fthf)
   10-formyltetrahydrofolate-[Glu](6) + ATP C10H12N5O13P3 + L-Glutamate → 10-formyltetrahydrofolate-[Glu](7) + H+ + ADP C10H12N5O10P2 + Phosphate  (cytosol)
   Genes: FPGS

48. Folylpolyglutamate Synthetase (10Fthf)
   10-Formyltetrahydrofolate + ATP C10H12N5O13P3 + 4 L-Glutamate → 10-formyltetrahydrofolate-[Glu](5) + 3 H2O + H+ + ADP C10H12N5O10P2 + Phosphate  (cytosol)
   Genes: FPGS

49. Folylpolyglutamate Synthetase
   ATP C10H12N5O13P3 + 4 L-Glutamate + 5,6,7,8-Tetrahydrofolate → 3 H2O + H+ + ADP C10H12N5O10P2 + Phosphate + Pentaglutamyl folate (THF)  (cytosol)
   Genes: FPGS

50. Dihydrofolate Reductase, EC 1.5.1.3
   H+ + NADPH + 7,8-Dihydrofolate ⇌ NADP+ + 5,6,7,8-Tetrahydrofolate  (cytosol)
   Genes: DHFR

51. Formate-Tetrahydrofolate Ligase
   ATP C10H12N5O13P3 + Formate + 5,6,7,8-Tetrahydrofolate → 10-Formyltetrahydrofolate + ADP C10H12N5O10P2 + Phosphate  (cytosol)
   Genes: MTHFD1 or LOC286297

52. Methylenetetrahydrofolate Dehydrogenase (NADP), EC 1.5.1.5
   NADP+ + 5,10-Methylenetetrahydrofolate ⇌ NADPH + 5,10-Methenyltetrahydrofolate  (cytosol)
   Genes: MTHFD1 or MTHFR

53. Methylenetetrahydrofolate Dehydrogenase (NAD), EC 1.5.1.15
   NAD+ + 5,10-Methylenetetrahydrofolate ⇌ NADH + 5,10-Methenyltetrahydrofolate  (cytosol)
   Genes: MTHFD2P1 or MTHFD2L or MTHFD2

54. Folate Reductase, EC 1.5.1.3
   NADPH + Folate → NADP+ + 7,8-Dihydrofolate  (cytosol)
   Genes: DHFR

55. 5, 6, 7, 8-Tetrahydrofolate:NAD+ Oxidoreductase
   H+ + NADH + 7,8-Dihydrofolate → NAD+ + 5,6,7,8-Tetrahydrofolate  (cytosol)
   Genes: DHFR

56. Dihydrofolate:NAD+ Oxidoreductase, EC 1.5.1.3
   NAD+ + 7,8-Dihydrofolate ⇌ NADH + Folate  (cytosol)
   Genes: DHFR

57. 5, 10-Methylenetetrahydrofolatereductase (NADPH), EC 1.5.1.20
   2 H+ + NADPH + 5,10-Methylenetetrahydrofolate → NADP+ + 5-Methyltetrahydrofolate  (cytosol)
   Genes: MTHFR

58. 5-Methyltetrahydrofolate:NAD+ Oxidoreductase / Ec:1.5.1.20
   NAD+ + 5-Methyltetrahydrofolate ⇌ 2 H+ + NADH + 5,10-Methylenetetrahydrofolate  (cytosol)
   Genes: MTHFR

Genes: DHFR, FPGS, ALDH1L1, ALDH1L2, MTHFD1L, MTHFD1, GGH, MTHFD2, AMT, MTHFS, MTHFR, MTHFD2P1, MTHFD2L, LOC286297

Subsystem: Folate metabolism